# alpha-Linolenic acid metabolism - Francisella tularensis subsp. holarctica 425
KEGG pathway ftz00592
Organism: Francisella tularensis subsp. holarctica 425 (Prokaryotes > Bacteria > other Gammaproteobacteria > Francisella)
The steps and any description are KEGG's general ones. This genome's genes are matched to them by orthology.
Class: Metabolism > Lipid metabolism

Reactions:
- 3-Oxo-OPC8-CoA => OPC6-CoA. OPC6-CoA + Acetyl-CoA <=> CoA + 3-Oxo-OPC8-CoA (R07891, EC 2.3.1.16). Catalysed by acetyl-CoA acyltransferase: CH68_630.
- 3-Oxo-OPC6-CoA => OPC4-CoA. OPC4-CoA + Acetyl-CoA <=> CoA + 3-Oxo-OPC6-CoA (R07895, EC 2.3.1.16). Catalysed by acetyl-CoA acyltransferase: CH68_630.
- 3-Oxo-OPC4-CoA => (+)-7-Isojasmonic acid CoA. (+)-7-Isojasmonic acid CoA + Acetyl-CoA <=> CoA + 3-Oxo-OPC4-CoA (R07899, EC 2.3.1.16). Catalysed by acetyl-CoA acyltransferase: CH68_630.
